One subsystem of Anabaena_sp__90_net_KBase_model (jackmeersman/ComputationalBiologyResearch), a genome-scale metabolic model of Anabaena sp. 90: 3 reactions and 4 genes.
The model file names no subsystems; reactions are grouped by the subsystem or pathway that their identifiers have in BiGG, VMH, KEGG or MetaCyc, so a group may be only a fragment of its pathway.

1. glycerol NAD 2 oxidoreductase, EC 1.1.1.6
   NAD + Glycerol <=> NADH + H+ + Glycerone  (cytosol_0)
   Genes: ((kb|g.26751.CDS.4580)) or ((kb|g.26751.CDS.4580))

2. ATP:glycerol 3-phosphotransferase, EC 2.7.1.30
   ATP + Glycerol <=> ADP + H+ + Glycerol-3-phosphate  (cytosol_0)
   Genes: kb|g.26751.CDS.3413

3. D-Glyceraldehyde:NAD+ oxidoreductase, EC 1.2.1.3
   H2O + NAD + D-Glyceraldehyde => NADH + 2 H+ + Glycerate  (cytosol_0)
   Genes: kb|g.26751.CDS.177 or kb|g.26751.CDS.2285

Subsystem: Glycerolipid metabolism